Bacillota_E_sp_3 (MetabioinfomicsLab/Sanguineti_2025_code), a genome-scale metabolic model of an organism or community that the file does not name: subsystems with one or two reactions (part 1 of 2)

- O2 + 2 Catechol → 2 H2O + 2 1,2-Benzoquinone in the cytosol. catechol:oxygen oxidoreductase (EC 1.14.18.1, 1.14.17.2), encoded by mca_mca_bin_173119_contig_101047_8742_7513 or mca_mca_bin_173119_contig_141675_1942_578.
- O2 + L-Tyrosine → H2O + Dopaquinone in the cytosol. L-Tyrosine,L-dopa:oxygen oxidoreductase (EC 1.14.18.1, 1.14.17.2), encoded by mca_mca_bin_173119_contig_101047_8742_7513 or mca_mca_bin_173119_contig_141675_1942_578.
Subsystem: o-diquinones biosynthesis

- H2O + ATP → ADP + Phosphate + H+ in the cytosol. ATP phosphohydrolase (protein-secreting) (EC 3.6.3.3), encoded by mca_mca_bin_173119_contig_53402_1796_51 or mca_mca_bin_173119_contig_95932_2200_1274.
- H2O [cytosol] + ATP [cytosol] + fe3 [extracellular space] → ADP [cytosol] + Phosphate [cytosol] + H+ [cytosol] + fe3 [cytosol]. ATP phosphohydrolase (ferric-ion-transporting) (EC 3.6.3.30, 7.2.2.e), encoded by mca_mca_bin_173119_contig_112328_1867_86 or mca_mca_bin_173119_contig_70801_677_2425 or mca_mca_bin_173119_contig_92804_5279_6010.
Subsystem: arsenic detoxification (yeast)

- H2O + ATP → ADP + Phosphate + H+ in the cytosol. ATP phosphohydrolase (protein-secreting) (EC 3.6.3.3), encoded by mca_mca_bin_173119_contig_53402_1796_51 or mca_mca_bin_173119_contig_95932_2200_1274.
- H2O [cytosol] + ATP [cytosol] + fe3 [extracellular space] → ADP [cytosol] + Phosphate [cytosol] + H+ [cytosol] + fe3 [cytosol]. ATP phosphohydrolase (ferric-ion-transporting) (EC 3.6.3.30, 7.2.2.e), encoded by mca_mca_bin_173119_contig_112328_1867_86 or mca_mca_bin_173119_contig_70801_677_2425 or mca_mca_bin_173119_contig_92804_5279_6010.
Subsystem: arsenate detoxification III (mycothiol)

- H2O + ATP → ADP + Phosphate + H+ in the cytosol. ATP phosphohydrolase (protein-secreting) (EC 3.6.3.3), encoded by mca_mca_bin_173119_contig_53402_1796_51 or mca_mca_bin_173119_contig_95932_2200_1274.
Subsystem: oleandomycin activation/inactivation

- H2O + ATP → ADP + Phosphate + H+ in the cytosol. ATP phosphohydrolase (protein-secreting) (EC 3.6.3.3), encoded by mca_mca_bin_173119_contig_53402_1796_51 or mca_mca_bin_173119_contig_95932_2200_1274.
Subsystem: ATP biosynthesis

- H2O + ATP → ADP + Phosphate + H+ in the cytosol. ATP phosphohydrolase (protein-secreting) (EC 3.6.3.3), encoded by mca_mca_bin_173119_contig_53402_1796_51 or mca_mca_bin_173119_contig_95932_2200_1274.
- H2O [cytosol] + ATP [cytosol] + fe3 [extracellular space] → ADP [cytosol] + Phosphate [cytosol] + H+ [cytosol] + fe3 [cytosol]. ATP phosphohydrolase (ferric-ion-transporting) (EC 3.6.3.30, 7.2.2.e), encoded by mca_mca_bin_173119_contig_112328_1867_86 or mca_mca_bin_173119_contig_70801_677_2425 or mca_mca_bin_173119_contig_92804_5279_6010.
Subsystem: arsenate detoxification II

- H2O + ATP → ADP + Phosphate + H+ in the cytosol. ATP phosphohydrolase (protein-secreting) (EC 3.6.3.3), encoded by mca_mca_bin_173119_contig_53402_1796_51 or mca_mca_bin_173119_contig_95932_2200_1274.
Subsystem: molybdenum cofactor biosynthesis

- H2O + ATP → ADP + Phosphate + H+ in the cytosol. ATP phosphohydrolase (protein-secreting) (EC 3.6.3.3), encoded by mca_mca_bin_173119_contig_53402_1796_51 or mca_mca_bin_173119_contig_95932_2200_1274.
Subsystem: map00190

- H2O + ATP → ADP + Phosphate + H+ in the cytosol. ATP phosphohydrolase (protein-secreting) (EC 3.6.3.3), encoded by mca_mca_bin_173119_contig_53402_1796_51 or mca_mca_bin_173119_contig_95932_2200_1274.
- H+ + NADP + 2 Reducedferredoxin → NADPH + 2 Oxidizedferredoxin in the cytosol. Ferredoxin:NADP+ oxidoreductase (EC 1.18.1.2, 1.6.7.1), encoded by mca_mca_bin_173119_contig_45778_441_1808.
Subsystem: map00195

- H2O + ATP → ADP + Phosphate + H+ in the cytosol. ATP phosphohydrolase (protein-secreting) (EC 3.6.3.3), encoded by mca_mca_bin_173119_contig_53402_1796_51 or mca_mca_bin_173119_contig_95932_2200_1274.
- H2O [cytosol] + ATP [cytosol] + Cu2+ [cytosol] → ADP [cytosol] + Phosphate [cytosol] + H+ [cytosol] + Cu2+ [extracellular space]. Copper-transporting ATPase (EC 3.6.3.-, 3.6.3.4, 3.A.3.-.-), encoded by mca_mca_bin_173119_contig_178288_1722_1 or mca_mca_bin_173119_contig_53402_1796_51.
Subsystem: seed.pwy181

- H2O + ATP → ADP + Phosphate + H+ in the cytosol. ATP phosphohydrolase (protein-secreting) (EC 3.6.3.3), encoded by mca_mca_bin_173119_contig_53402_1796_51 or mca_mca_bin_173119_contig_95932_2200_1274.
Subsystem: seed.pwy391

- H2O + ATP → ADP + Phosphate + H+ in the cytosol. ATP phosphohydrolase (protein-secreting) (EC 3.6.3.3), encoded by mca_mca_bin_173119_contig_53402_1796_51 or mca_mca_bin_173119_contig_95932_2200_1274.
Subsystem: seed.pwy464

- H2O + ATP → ADP + Phosphate + H+ in the cytosol. ATP phosphohydrolase (protein-secreting) (EC 3.6.3.3), encoded by mca_mca_bin_173119_contig_53402_1796_51 or mca_mca_bin_173119_contig_95932_2200_1274.
Subsystem: seed.pwy542

- H2O + ATP → ADP + Phosphate + H+ in the cytosol. ATP phosphohydrolase (protein-secreting) (EC 3.6.3.3), encoded by mca_mca_bin_173119_contig_53402_1796_51 or mca_mca_bin_173119_contig_95932_2200_1274.
Subsystem: seed.pwy590

- H2O + ATP → ADP + Phosphate + H+ in the cytosol. ATP phosphohydrolase (protein-secreting) (EC 3.6.3.3), encoded by mca_mca_bin_173119_contig_53402_1796_51 or mca_mca_bin_173119_contig_95932_2200_1274.
- H2O [cytosol] + ATP [cytosol] + Cu2+ [cytosol] → ADP [cytosol] + Phosphate [cytosol] + H+ [cytosol] + Cu2+ [extracellular space]. Copper-transporting ATPase (EC 3.6.3.-, 3.6.3.4, 3.A.3.-.-), encoded by mca_mca_bin_173119_contig_178288_1722_1 or mca_mca_bin_173119_contig_53402_1796_51.
Subsystem: seed.pwy594

- H2O + ATP → ADP + Phosphate + H+ in the cytosol. ATP phosphohydrolase (protein-secreting) (EC 3.6.3.3), encoded by mca_mca_bin_173119_contig_53402_1796_51 or mca_mca_bin_173119_contig_95932_2200_1274.
- H2O [cytosol] + ATP [cytosol] + Cu2+ [cytosol] → ADP [cytosol] + Phosphate [cytosol] + H+ [cytosol] + Cu2+ [extracellular space]. Copper-transporting ATPase (EC 3.6.3.-, 3.6.3.4, 3.A.3.-.-), encoded by mca_mca_bin_173119_contig_178288_1722_1 or mca_mca_bin_173119_contig_53402_1796_51.
Subsystem: seed.pwy595

- H2O + ATP → ADP + Phosphate + H+ in the cytosol. ATP phosphohydrolase (protein-secreting) (EC 3.6.3.3), encoded by mca_mca_bin_173119_contig_53402_1796_51 or mca_mca_bin_173119_contig_95932_2200_1274.
- H2O + O2 + Sarcosine → Glycine + H2O2 + Formaldehyde in the cytosol. Sarcosine:oxygen oxidoreductase (demethylating) (EC 1.5.3.1), encoded by mca_mca_bin_173119_contig_102348_933_7 and mca_mca_bin_173119_contig_19746_1943_795.
Subsystem: seed.pwy621

- H2O + ATP → ADP + Phosphate + H+ in the cytosol. ATP phosphohydrolase (protein-secreting) (EC 3.6.3.3), encoded by mca_mca_bin_173119_contig_53402_1796_51 or mca_mca_bin_173119_contig_95932_2200_1274.
- H+ + NADP + 2 Reducedferredoxin → NADPH + 2 Oxidizedferredoxin in the cytosol. Ferredoxin:NADP+ oxidoreductase (EC 1.18.1.2, 1.6.7.1), encoded by mca_mca_bin_173119_contig_45778_441_1808.
Subsystem: seed.pwy637

- H2O + ATP → ADP + Phosphate + H+ in the cytosol. ATP phosphohydrolase (protein-secreting) (EC 3.6.3.3), encoded by mca_mca_bin_173119_contig_53402_1796_51 or mca_mca_bin_173119_contig_95932_2200_1274.
- H2O [cytosol] + ATP [cytosol] + Cu2+ [cytosol] → ADP [cytosol] + Phosphate [cytosol] + H+ [cytosol] + Cu2+ [extracellular space]. Copper-transporting ATPase (EC 3.6.3.-, 3.6.3.4, 3.A.3.-.-), encoded by mca_mca_bin_173119_contig_178288_1722_1 or mca_mca_bin_173119_contig_53402_1796_51.
Subsystem: seed.pwy663

- H2O + ATP → ADP + Phosphate + H+ in the cytosol. ATP phosphohydrolase (protein-secreting) (EC 3.6.3.3), encoded by mca_mca_bin_173119_contig_53402_1796_51 or mca_mca_bin_173119_contig_95932_2200_1274.
- H2O [cytosol] + ATP [cytosol] + Phosphate [extracellular space] → ADP [cytosol] + 2 Phosphate [cytosol] + H+ [cytosol]. phosphate-transporting ATPase (EC 3.6.3.27, 3.A.1.7.-, 7.3.2.1), encoded by mca_mca_bin_173119_contig_106599_1032_2021.
Subsystem: PI-ABC-TRANS

- H2O + ATP → ADP + Phosphate + H+ in the cytosol. ATP phosphohydrolase (protein-secreting) (EC 3.6.3.3), encoded by mca_mca_bin_173119_contig_53402_1796_51 or mca_mca_bin_173119_contig_95932_2200_1274.
Subsystem: EXC-STARCH-N27

- H2O + ATP → ADP + Phosphate + H+ in the cytosol. ATP phosphohydrolase (protein-secreting) (EC 3.6.3.3), encoded by mca_mca_bin_173119_contig_53402_1796_51 or mca_mca_bin_173119_contig_95932_2200_1274.
Subsystem: NA-F0F1ATPSYN

- ATP + NADH → ADP + H+ + NADPH in the cytosol. ATP:NADH 2'-phosphotransferase (EC 2.7.1.86, 2.7.1.96), encoded by mca_mca_bin_173119_contig_115207_3_779.
Subsystem: NAD(P)/NADPH interconversion

- ATP + NADH → ADP + H+ + NADPH in the cytosol. ATP:NADH 2'-phosphotransferase (EC 2.7.1.86, 2.7.1.96), encoded by mca_mca_bin_173119_contig_115207_3_779.
Subsystem: NAD/NADP-NADH/NADPH cytosolic interconversion (yeast)

- ATP + NADH → ADP + H+ + NADPH in the cytosol. ATP:NADH 2'-phosphotransferase (EC 2.7.1.86, 2.7.1.96), encoded by mca_mca_bin_173119_contig_115207_3_779.
Subsystem: mitochondrial NADPH production (yeast)

- ATP + Nicotinamide ribonucleotide ⇌ NAD + PPi in the cytosol. ATP:nicotinamide-nucleotide adenylyltransferase (EC 2.7.7.18), encoded by mca_mca_bin_173119_contig_164287_2142_2741.
- ATP + Nicotinate ribonucleotide ⇌ PPi + Deamido-NAD in the cytosol. ATP:nicotinamide-nucleotide adenylyltransferase (EC 2.7.7.18), encoded by mca_mca_bin_173119_contig_164287_2142_2741.
Subsystem: seed.pwy176

- ATP + Nicotinamide ribonucleotide ⇌ NAD + PPi in the cytosol. ATP:nicotinamide-nucleotide adenylyltransferase (EC 2.7.7.18), encoded by mca_mca_bin_173119_contig_164287_2142_2741.
- ATP + Nicotinate ribonucleotide ⇌ PPi + Deamido-NAD in the cytosol. ATP:nicotinamide-nucleotide adenylyltransferase (EC 2.7.7.18), encoded by mca_mca_bin_173119_contig_164287_2142_2741.
Subsystem: seed.pwy305

- ATP + CO2 + NH3 ⇌ ADP + 2 H+ + Carbamoylphosphate in the cytosol. ATP:carbamate phosphotransferase (EC 2.7.2.2), encoded by mca_mca_bin_173119_contig_29305_1655_2581.
- ATP + Carbamate ⇌ ADP + Carbamoylphosphate in the cytosol. ATP:carbamate phosphotransferase (EC 2.7.2.2), encoded by mca_mca_bin_173119_contig_29305_1655_2581.
Subsystem: seed.pwy16

- ATP + CO2 + NH3 ⇌ ADP + 2 H+ + Carbamoylphosphate in the cytosol. ATP:carbamate phosphotransferase (EC 2.7.2.2), encoded by mca_mca_bin_173119_contig_29305_1655_2581.
- ATP + Carbamate ⇌ ADP + Carbamoylphosphate in the cytosol. ATP:carbamate phosphotransferase (EC 2.7.2.2), encoded by mca_mca_bin_173119_contig_29305_1655_2581.
Subsystem: seed.pwy648

- H2O + ATP + L-Methionine → Phosphate + H+ + PPi + S-Adenosyl-L-methionine in the cytosol. ATP:L-methionine S-adenosyltransferase (EC 2.5.1.6, 2.4.2.13), encoded by mca_mca_bin_173119_contig_63917_1505_2677.
- H2O + ATP + Selenomethionine → Phosphate + H+ + PPi + Se-Adenosylselenomethionine in the cytosol. ATP:L-selenomethione S-adenosyltransferase (EC 2.5.1.6, 2.4.2.13), encoded by mca_mca_bin_173119_contig_63917_1505_2677.
Subsystem: seed.pwy394

- H2O + ATP + L-Methionine → Phosphate + H+ + PPi + S-Adenosyl-L-methionine in the cytosol. ATP:L-methionine S-adenosyltransferase (EC 2.5.1.6, 2.4.2.13), encoded by mca_mca_bin_173119_contig_63917_1505_2677.
- H2O + ATP + Selenomethionine → Phosphate + H+ + PPi + Se-Adenosylselenomethionine in the cytosol. ATP:L-selenomethione S-adenosyltransferase (EC 2.5.1.6, 2.4.2.13), encoded by mca_mca_bin_173119_contig_63917_1505_2677.
Subsystem: seed.pwy660

- S-Adenosyl-L-methionine ⇌ H+ + 5-Methylthioadenosine + 1-Aminocyclopropane-1-carboxylate in the cytosol. S-adenosyl-L-methionine methylthioadenosine-lyase (1-aminocyclopropane-1-carboxylate-forming) (EC 4.4.1.14), encoded by mca_mca_bin_173119_contig_78321_2739_1567.
Subsystem: ethylene biosynthesis I (plants)

- H2O + H+ + AMP → NH3 + IMP in the cytosol. AMP aminohydrolase (EC 3.5.4.17, 3.5.4.6), encoded by mca_mca_bin_173119_contig_155851_9_1271.
Subsystem: adenosine nucleotides degradation I

- ATP + Phosphate + Pyruvate → 2 H+ + AMP + PPi + Phosphoenolpyruvate in the cytosol. ATP:pyruvate,phosphate phosphotransferase (EC 2.7.9.1), encoded by mca_mca_bin_173119_contig_131461_5889_3733.
- NADP + L-Malate ⇌ H+ + NADPH + Oxaloacetate in the cytosol. (S)-Malate:NADP+ oxidoreductase (EC 1.1.1.299), encoded by mca_mca_bin_173119_contig_95829_1366_197.
Subsystem: C4 photosynthetic carbon assimilation cycle, NADP-ME type

- ATP + Phosphate + Pyruvate → 2 H+ + AMP + PPi + Phosphoenolpyruvate in the cytosol. ATP:pyruvate,phosphate phosphotransferase (EC 2.7.9.1), encoded by mca_mca_bin_173119_contig_131461_5889_3733.
Subsystem: L-glutamine biosynthesis III

- ATP + Phosphate + Pyruvate → 2 H+ + AMP + PPi + Phosphoenolpyruvate in the cytosol. ATP:pyruvate,phosphate phosphotransferase (EC 2.7.9.1), encoded by mca_mca_bin_173119_contig_131461_5889_3733.
Subsystem: seed.pwy395

- ATP + CoA + Acetate ⇌ ADP + Phosphate + Acetyl-CoA in the cytosol. Acetate:CoA ligase (ADP-forming) (EC 6.2.1.13), encoded by mca_mca_bin_173119_contig_129714_2365_728.
- ATP + CoA + Propionate ⇌ ADP + Phosphate + Propionyl-CoA in the cytosol. Propanoate:CoA ligase (ADP-forming) (EC 6.2.1.13), encoded by mca_mca_bin_173119_contig_129714_2365_728.
Subsystem: acetate and ATP formation from acetyl-CoA II

- H2O + NAD + L-Glutamate ⇌ H+ + NADH + NH3 + 2-Oxoglutarate in the cytosol. L-Glutamate:NAD+ oxidoreductase (deaminating) (EC 1.4.1.2), encoded by mca_mca_bin_173119_contig_25002_133_1383.
- H2O + NADP + L-Glutamate ⇌ H+ + NADPH + NH3 + 2-Oxoglutarate in the cytosol. L-Glutamate:NADP+ oxidoreductase (deaminating) (EC 1.4.1.4), encoded by mca_mca_bin_173119_contig_25002_226_1383.
Subsystem: L-ornithine biosynthesis II

- H2O + NAD + L-Glutamate ⇌ H+ + NADH + NH3 + 2-Oxoglutarate in the cytosol. L-Glutamate:NAD+ oxidoreductase (deaminating) (EC 1.4.1.2), encoded by mca_mca_bin_173119_contig_25002_133_1383.
- H2O + NADP + L-Glutamate ⇌ H+ + NADPH + NH3 + 2-Oxoglutarate in the cytosol. L-Glutamate:NADP+ oxidoreductase (deaminating) (EC 1.4.1.4), encoded by mca_mca_bin_173119_contig_25002_226_1383.
Subsystem: L-glutamate biosynthesis II

- H2O + NAD + L-Glutamate ⇌ H+ + NADH + NH3 + 2-Oxoglutarate in the cytosol. L-Glutamate:NAD+ oxidoreductase (deaminating) (EC 1.4.1.2), encoded by mca_mca_bin_173119_contig_25002_133_1383.
- H2O + NADP + L-Glutamate ⇌ H+ + NADPH + NH3 + 2-Oxoglutarate in the cytosol. L-Glutamate:NADP+ oxidoreductase (deaminating) (EC 1.4.1.4), encoded by mca_mca_bin_173119_contig_25002_226_1383.
Subsystem: L-glutamate degradation X

- H2O + NAD + L-Glutamate ⇌ H+ + NADH + NH3 + 2-Oxoglutarate in the cytosol. L-Glutamate:NAD+ oxidoreductase (deaminating) (EC 1.4.1.2), encoded by mca_mca_bin_173119_contig_25002_133_1383.
- H+ + L-Cysteate → CO2 + Taurine in the cytosol. 3-Sulfo-L-alanine carboxy-lyase (taurine-forming) (EC 4.1.1.29), encoded by mca_mca_bin_173119_contig_70851_628_1803.
Subsystem: map00430

- H2O + NAD + L-Glutamate ⇌ H+ + NADH + NH3 + 2-Oxoglutarate in the cytosol. L-Glutamate:NAD+ oxidoreductase (deaminating) (EC 1.4.1.2), encoded by mca_mca_bin_173119_contig_25002_133_1383.
- H2O + NADP + L-Glutamate ⇌ H+ + NADPH + NH3 + 2-Oxoglutarate in the cytosol. L-Glutamate:NADP+ oxidoreductase (deaminating) (EC 1.4.1.4), encoded by mca_mca_bin_173119_contig_25002_226_1383.
Subsystem: seed.pwy39

- H2O + NADP + L-Glutamate ⇌ H+ + NADPH + NH3 + 2-Oxoglutarate in the cytosol. L-Glutamate:NADP+ oxidoreductase (deaminating) (EC 1.4.1.4), encoded by mca_mca_bin_173119_contig_25002_226_1383.
Subsystem: seed.pwy57

- H2O + NADP + L-Glutamate ⇌ H+ + NADPH + NH3 + 2-Oxoglutarate in the cytosol. L-Glutamate:NADP+ oxidoreductase (deaminating) (EC 1.4.1.4), encoded by mca_mca_bin_173119_contig_25002_226_1383.
Subsystem: seed.pwy338

- 2 H2O + ATP + 5-Oxoproline → ADP + Phosphate + H+ + L-Glutamate in the cytosol. 5-oxo-L-proline amidohydrolase (ATP-hydrolysing) (EC 3.5.2.9), encoded by mca_mca_bin_173119_contig_145575_577_1338.
Subsystem: map00480

- 2 H2O + ATP + 5-Oxoproline → ADP + Phosphate + H+ + L-Glutamate in the cytosol. 5-oxo-L-proline amidohydrolase (ATP-hydrolysing) (EC 3.5.2.9), encoded by mca_mca_bin_173119_contig_145575_577_1338.
Subsystem: seed.pwy624

- 2 H2O + ATP + 5-Oxoproline → ADP + Phosphate + H+ + L-Glutamate in the cytosol. 5-oxo-L-proline amidohydrolase (ATP-hydrolysing) (EC 3.5.2.9), encoded by mca_mca_bin_173119_contig_145575_577_1338.
Subsystem: seed.pwy627

- L-Glutamate ⇌ D-Glutamate in the cytosol. glutamate racemase (EC 5.1.1.3), encoded by mca_mca_bin_173119_contig_155851_1382_2536.
Subsystem: seed.pwy42

- H2O + NADP + 2,5-Dioxopentanoate ⇌ 2 H+ + NADPH + 2-Oxoglutarate in the cytosol. 2,5-dioxopentanoate:NADP+ 5-oxidoreductase (EC 1.2.1.3, 1.1.1.70), encoded by mca_mca_bin_173119_contig_106599_1041_2027.
- UTP + Glucose-1-phosphate ⇌ PPi + UDP-glucose in the cytosol. UTP:alpha-D-glucose-1-phosphate uridylyltransferase (EC 2.7.7.9), encoded by mca_mca_bin_173119_contig_42417_1781_954.
Subsystem: map00040

- H2O + NADP + 2,5-Dioxopentanoate ⇌ 2 H+ + NADPH + 2-Oxoglutarate in the cytosol. 2,5-dioxopentanoate:NADP+ 5-oxidoreductase (EC 1.2.1.3, 1.1.1.70), encoded by mca_mca_bin_173119_contig_106599_1041_2027.
Subsystem: seed.pwy110

- H2O + NADP + 2,5-Dioxopentanoate ⇌ 2 H+ + NADPH + 2-Oxoglutarate in the cytosol. 2,5-dioxopentanoate:NADP+ 5-oxidoreductase (EC 1.2.1.3, 1.1.1.70), encoded by mca_mca_bin_173119_contig_106599_1041_2027.
Subsystem: seed.pwy116

- H2O + NADP + 2,5-Dioxopentanoate ⇌ 2 H+ + NADPH + 2-Oxoglutarate in the cytosol. 2,5-dioxopentanoate:NADP+ 5-oxidoreductase (EC 1.2.1.3, 1.1.1.70), encoded by mca_mca_bin_173119_contig_106599_1041_2027.
Subsystem: seed.pwy356

- H2O + NADP + 2,5-Dioxopentanoate ⇌ 2 H+ + NADPH + 2-Oxoglutarate in the cytosol. 2,5-dioxopentanoate:NADP+ 5-oxidoreductase (EC 1.2.1.3, 1.1.1.70), encoded by mca_mca_bin_173119_contig_106599_1041_2027.
Subsystem: seed.pwy427

- UTP + Glucose-1-phosphate ⇌ PPi + UDP-glucose in the cytosol. UTP:alpha-D-glucose-1-phosphate uridylyltransferase (EC 2.7.7.9), encoded by mca_mca_bin_173119_contig_42417_1781_954.
Subsystem: seed.pwy159

- UTP + Glucose-1-phosphate ⇌ PPi + UDP-glucose in the cytosol. UTP:alpha-D-glucose-1-phosphate uridylyltransferase (EC 2.7.7.9), encoded by mca_mca_bin_173119_contig_42417_1781_954.
Subsystem: seed.pwy174

- H2O + O2 + Glycine → NH3 + H2O2 + Glyoxalate in the cytosol. glycine:oxygen oxidoreductase (deaminating) (EC 1.4.3.19), encoded by mca_mca_bin_173119_contig_19746_1943_795.
- H2O + O2 + D-Alanine → NH3 + Pyruvate + H2O2 in the cytosol. D-alanine:oxygen oxidoreductase (deaminating) (EC 1.4.3.19), encoded by mca_mca_bin_173119_contig_19746_1943_795.
Subsystem: map00311

- Glyoxalate + L-Alanine → Pyruvate + Glycine in the cytosol. L-Alanine:glyoxylate aminotransferase (EC 2.6.1.44), encoded by mca_mca_bin_173119_contig_51414_1280_198.
- H2O + H+ + D-Alanine + FAD → NH3 + Pyruvate + FADH2 in the cytosol. D-Amino acid dehydrogenase (EC 1.4.99.1), encoded by mca_mca_bin_173119_contig_158927_761_1693.
Subsystem: seed.pwy79

- UDP-N-acetylglucosamine ⇌ UDP-N-acetyl-D-galactosamine in the cytosol. UDP-N-acetyl-D-glucosamine 4-epimerase (EC 5.1.3.2), encoded by mca_mca_bin_173119_contig_133085_2014_1064.
Subsystem: seed.pwy152

- UDP-N-acetylglucosamine ⇌ UDP-N-acetyl-D-galactosamine in the cytosol. UDP-N-acetyl-D-glucosamine 4-epimerase (EC 5.1.3.2), encoded by mca_mca_bin_173119_contig_133085_2014_1064.
Subsystem: seed.pwy164

- Pyruvate + L-Serine ⇌ L-Alanine + Hydroxypyruvate in the cytosol. L-Serine:pyruvate aminotransferase (EC 2.6.1.51), encoded by mca_mca_bin_173119_contig_51414_1304_141.
Subsystem: L-serine biosynthesis II

- H2O + O2 + Sarcosine → Glycine + H2O2 + Formaldehyde in the cytosol. Sarcosine:oxygen oxidoreductase (demethylating) (EC 1.5.3.1), encoded by mca_mca_bin_173119_contig_102348_933_7 and mca_mca_bin_173119_contig_19746_1943_795.
Subsystem: seed.pwy275

- Phosphoenolpyruvate + UDP-N-acetylglucosamine → Phosphate + UDP-N-acetylglucosamine enolpyruvate in the cytosol. Phosphoenolpyruvate:UDP-N-acetyl-D-glucosamine 1-carboxyvinyl-transferase (EC 2.5.1.7), encoded by mca_mca_bin_173119_contig_89435_972_1.
Subsystem: seed.pwy239

- Phosphoenolpyruvate + UDP-N-acetylglucosamine → Phosphate + UDP-N-acetylglucosamine enolpyruvate in the cytosol. Phosphoenolpyruvate:UDP-N-acetyl-D-glucosamine 1-carboxyvinyl-transferase (EC 2.5.1.7), encoded by mca_mca_bin_173119_contig_89435_972_1.
Subsystem: seed.pwy377

- H2O + L-Tryptophan → NH3 + Pyruvate + indol in the cytosol. L-tryptophan indole-lyase (deaminating; pyruvate-forming) (EC 4.1.99.1), encoded by mca_mca_bin_173119_contig_101047_8742_7507 or mca_mca_bin_173119_contig_141675_1930_578.
Subsystem: seed.pwy23

- 2-Oxoglutarate + L-Phenylalanine ⇌ L-Glutamate + Phenylpyruvate in the cytosol. L-Phenylalanine:2-oxoglutarate aminotransferase (EC 2.6.1.1), encoded by mca_mca_bin_173119_contig_78321_2739_1567.
Subsystem: L-tyrosine degradation III

- 2-Oxoglutarate + L-Phenylalanine ⇌ L-Glutamate + Phenylpyruvate in the cytosol. L-Phenylalanine:2-oxoglutarate aminotransferase (EC 2.6.1.1), encoded by mca_mca_bin_173119_contig_78321_2739_1567.
Subsystem: L-histidine degradation V

- 2-Oxoglutarate + L-Phenylalanine ⇌ L-Glutamate + Phenylpyruvate in the cytosol. L-Phenylalanine:2-oxoglutarate aminotransferase (EC 2.6.1.1), encoded by mca_mca_bin_173119_contig_78321_2739_1567.
Subsystem: L-phenylalanine degradation III

- 2-Oxoglutarate + L-Phenylalanine ⇌ L-Glutamate + Phenylpyruvate in the cytosol. L-Phenylalanine:2-oxoglutarate aminotransferase (EC 2.6.1.1), encoded by mca_mca_bin_173119_contig_78321_2739_1567.
Subsystem: L-homophenylalanine biosynthesis

- L-Phenylalanine → NH3 + (E)-Cinnamate in the cytosol. L-phenylalanine ammonia-lyase (trans-cinnamate-forming) (EC 4.3.1.23, 4.3.1.25), encoded by mca_mca_bin_173119_contig_100275_3478_4986.
- L-Tyrosine → NH3 + 4-Coumarate in the cytosol. L-tyrosine ammonia-lyase (trans-p-hydroxycinnamate-forming) (EC 4.3.1.23, 4.3.1.25), encoded by mca_mca_bin_173119_contig_100275_3478_4986.
Subsystem: naringenin biosynthesis (engineered)

- L-Phenylalanine → NH3 + (E)-Cinnamate in the cytosol. L-phenylalanine ammonia-lyase (trans-cinnamate-forming) (EC 4.3.1.23, 4.3.1.25), encoded by mca_mca_bin_173119_contig_100275_3478_4986.
- L-Tyrosine → NH3 + 4-Coumarate in the cytosol. L-tyrosine ammonia-lyase (trans-p-hydroxycinnamate-forming) (EC 4.3.1.23, 4.3.1.25), encoded by mca_mca_bin_173119_contig_100275_3478_4986.
Subsystem: coumarins biosynthesis (engineered)

- NAD + Glycolate → H+ + NADH + Glyoxalate in the cytosol. Glycolate:NAD+ oxidoreductase (EC 1.1.1.29), encoded by mca_mca_bin_173119_contig_162778_903_1.
- NAD + Glycerate ⇌ H+ + NADH + Hydroxypyruvate in the cytosol. D-Glycerate:NAD+ 2-oxidoreductase (EC 1.1.1.29), encoded by mca_mca_bin_173119_contig_162778_903_1.
Subsystem: photorespiration

- NAD + Glycolate → H+ + NADH + Glyoxalate in the cytosol. Glycolate:NAD+ oxidoreductase (EC 1.1.1.29), encoded by mca_mca_bin_173119_contig_162778_903_1.
- NAD + Glycerate ⇌ H+ + NADH + Hydroxypyruvate in the cytosol. D-Glycerate:NAD+ 2-oxidoreductase (EC 1.1.1.29), encoded by mca_mca_bin_173119_contig_162778_903_1.
Subsystem: D-xylose degradation IV

- NAD + Glycolate → H+ + NADH + Glyoxalate in the cytosol. Glycolate:NAD+ oxidoreductase (EC 1.1.1.29), encoded by mca_mca_bin_173119_contig_162778_903_1.
- NAD + Glycerate ⇌ H+ + NADH + Hydroxypyruvate in the cytosol. D-Glycerate:NAD+ 2-oxidoreductase (EC 1.1.1.29), encoded by mca_mca_bin_173119_contig_162778_903_1.
Subsystem: L-arabinose degradation IV

- ATP + Acetyl-CoA + H2CO3 → ADP + Phosphate + H+ + Malonyl-CoA in the cytosol. Acetyl-CoA:carbon-dioxide ligase (ADP-forming) (EC 6.4.1.2), encoded by mca_mca_bin_173119_contig_171993_2549_4084.
Subsystem: map00061

- ATP + Acetyl-CoA + H2CO3 → ADP + Phosphate + H+ + Malonyl-CoA in the cytosol. Acetyl-CoA:carbon-dioxide ligase (ADP-forming) (EC 6.4.1.2), encoded by mca_mca_bin_173119_contig_171993_2549_4084.
Subsystem: map00254

- ATP + Acetyl-CoA + H2CO3 → ADP + Phosphate + H+ + Malonyl-CoA in the cytosol. Acetyl-CoA:carbon-dioxide ligase (ADP-forming) (EC 6.4.1.2), encoded by mca_mca_bin_173119_contig_171993_2549_4084.
- H+ + NADH + 3-Oxoadipyl-CoA → NAD + (3S)-3-Hydroxyadipyl-CoA in the cytosol. (S)-3-hydroxyacyl-CoA:NAD+ oxidoreductase (EC 1.1.1.157), encoded by mca_mca_bin_173119_contig_40410_2449_3222.
Subsystem: map01212

- ATP + Acetyl-CoA + H2CO3 → ADP + Phosphate + H+ + Malonyl-CoA in the cytosol. Acetyl-CoA:carbon-dioxide ligase (ADP-forming) (EC 6.4.1.2), encoded by mca_mca_bin_173119_contig_171993_2549_4084.
Subsystem: seed.pwy445

- H2O + D-Glucosamine phosphate → NH3 + D-fructose-6-phosphate in the cytosol. D-glucosamine-6-phosphate aminohydrolase (ketol isomerizing) (EC 3.5.99.6, 5.3.1.10), encoded by mca_mca_bin_173119_contig_130364_1292_570.
- H2O + D-Glucosamine phosphate → NH3 + 6-O-phosphonato-beta-D-fructofuranose in the cytosol. D-glucosamine-6-phosphate aminohydrolase (ketol isomerizing) (EC 3.5.99.6, 5.3.1.10), encoded by mca_mca_bin_173119_contig_130364_1292_570.
Subsystem: seed.pwy62

- H2S + O-Acetyl-L-serine → Acetate + L-Cysteine in the cytosol. O3-acetyl-L-serine:hydrogen-sulfide 2-amino-2-carboxyethyltransferase (EC 2.5.1.47), no gene assigned.
Subsystem: L-cysteine biosynthesis VIII (Thermococcus kodakarensis)

- H2S + O-Acetyl-L-serine → Acetate + L-Cysteine in the cytosol. O3-acetyl-L-serine:hydrogen-sulfide 2-amino-2-carboxyethyltransferase (EC 2.5.1.47), no gene assigned.
Subsystem: L-cysteine biosynthesis IX (Trichomonas vaginalis)

- ATP + Formate + Tetrahydrofolate → ADP + Phosphate + 10-Formyltetrahydrofolate in the cytosol. Formate:tetrahydrofolate ligase (ADP-forming) (EC 6.3.4.3), encoded by mca_mca_bin_173119_contig_101853_488_2179.
Subsystem: seed.pwy119

- H2O + Glycine + 5-10-Methylenetetrahydrofolate ⇌ L-Serine + Tetrahydrofolate in the cytosol. 5,10-Methylenetetrahydrofolate:glycine hydroxymethyltransferase (EC 2.1.2.1), encoded by mca_mca_bin_173119_contig_4114_5_937.
- L-Serine + H4MPT → H2O + Glycine + 5,10-Methylenetetrahydromethanopterin in the cytosol. 5,10-methylenetetrahydromethanopterin:glycine hydroxymethyltransferase (EC 2.1.2.1), encoded by mca_mca_bin_173119_contig_4114_5_937. Closed in the default model.
Subsystem: seed.pwy12

- H2O + Glycine + 5-10-Methylenetetrahydrofolate ⇌ L-Serine + Tetrahydrofolate in the cytosol. 5,10-Methylenetetrahydrofolate:glycine hydroxymethyltransferase (EC 2.1.2.1), encoded by mca_mca_bin_173119_contig_4114_5_937.
- L-Serine + H4MPT → H2O + Glycine + 5,10-Methylenetetrahydromethanopterin in the cytosol. 5,10-methylenetetrahydromethanopterin:glycine hydroxymethyltransferase (EC 2.1.2.1), encoded by mca_mca_bin_173119_contig_4114_5_937. Closed in the default model.
Subsystem: seed.pwy13

- H2O + Glycine + 5-10-Methylenetetrahydrofolate ⇌ L-Serine + Tetrahydrofolate in the cytosol. 5,10-Methylenetetrahydrofolate:glycine hydroxymethyltransferase (EC 2.1.2.1), encoded by mca_mca_bin_173119_contig_4114_5_937.
- L-Serine + H4MPT → H2O + Glycine + 5,10-Methylenetetrahydromethanopterin in the cytosol. 5,10-methylenetetrahydromethanopterin:glycine hydroxymethyltransferase (EC 2.1.2.1), encoded by mca_mca_bin_173119_contig_4114_5_937. Closed in the default model.
Subsystem: seed.pwy217

- Homocysteine + 5-Methyltetrahydrofolate → L-Methionine + Tetrahydrofolate in the cytosol. 5-Methyltetrahydrofolate:L-homocysteine S-methyltransferase (EC 2.1.1.13), encoded by mca_mca_bin_173119_contig_90383_69_1721.
- Selenohomocysteine + 5-Methyltetrahydropteroyltri-L-glutamate ⇌ Selenomethionine + Tetrahydropteroyltri-L-glutamate in the cytosol. 5-methyltetrahydropteroyltri-L-glutamate:L-selenohomocysteine Se-methyltransferase (EC 2.1.1.13), encoded by mca_mca_bin_173119_contig_90383_69_1721.
Subsystem: seed.pwy587

- ATP + ribose-5-phosphate → H+ + AMP + PRPP in the cytosol. ATP:D-ribose-5-phosphate diphosphotransferase (EC 2.7.6.1), encoded by mca_mca_bin_173119_contig_122977_1016_96.
- ATP + alpha-D-Ribose 5-phosphate → H+ + AMP + PRPP in the cytosol. ATP:D-ribose-5-phosphate diphosphotransferase (EC 2.7.6.1), encoded by mca_mca_bin_173119_contig_122977_1016_96.
Subsystem: seed.pwy273

- Phosphate + NAD + Glyceraldehyde3-phosphate ⇌ H+ + NADH + 1,3-Bisphospho-D-glycerate in the cytosol. D-Glyceraldehyde-3-phosphate:NAD+ oxidoreductase(phosphorylating) (EC 1.2.1.12), encoded by mca_mca_bin_173119_contig_106599_1041_2027.
Subsystem: seed.pwy623

- H+ + NADPH + 1,3-Bisphospho-D-glycerate → Phosphate + NADP + Glyceraldehyde3-phosphate in the cytosol. D-Glyceraldehyde-3-phosphate:NADP+ oxidoreductase(phosphorylating) (EC 1.2.1.13), encoded by mca_mca_bin_173119_contig_106599_1041_2027.
Subsystem: Calvin-Benson-Bassham cycle